AGORA2 Staphylococcus aureus subsp aureus ED133: Vitamin B6 metabolism
Organism: Staphylococcus aureus subsp aureus ED133
3 reactions and 4 genes.

- H2O + O-Phospho-4-hydroxy-L-threonine → 4-Hydroxy-L-threonine + phosphate in the cytosol. 4-Hydroxy-L-threonine synthase (EC 4.2.3.1), encoded by SAOV_RS06955.
- 4-Phospho-D-erythronate + NAD+ ⇌ H+ + NADH + 2-Oxo-3-hydroxy-4-phosphobutanoate in the cytosol. Erythronate 4-phosphate (4per) dehydrogenase (EC 1.1.1.290), encoded by 685039.3.1784_4.peg.
- Glyceraldehyde 3-phosphate + L-glutamine + D-ribulose 5-phosphate(2-) → L-glutamate + 3 H2O + H+ + phosphate + Pyridoxal 5-phosphate in the cytosol. Pyridoxine biosynthesis glutamine amidotransferase (EC 2.4.2.-), encoded by SAOV_RS02855 or SAOV_RS02850.

Genes: SAOV_RS06955, 685039.3.1784_4.peg, SAOV_RS02855, SAOV_RS02850